One subsystem of AGORA 1.03 Enterococcus casseliflavus ATCC 12755, a genome-scale metabolic model of Enterococcus casseliflavus ATCC 12755: 5 reactions and 7 genes.

- Dimethylallyl diphosphate + Isopentenyl diphosphate => Geranyl diphosphate + Diphosphate in the cytosol. Dimethylallyltranstransferase (EC 2.5.1.1), encoded by g.3600.peg.3116 and unknown gene and g.3600.peg.3116 and g.3600.peg.3116.
- Geranyl diphosphate + Isopentenyl diphosphate => Farnesyl diphosphate + Diphosphate in the cytosol. Geranyltranstransferase (EC 2.5.1.10), encoded by (g.3600.peg.3116 and g.3600.peg.3116 and g.3600.peg.3116 and unknown gene) or g.3600.peg.3116.
- Farnesyl diphosphate + Isopentenyl diphosphate => 2-trans,6-trans,10-trans-geranylgeranyl diphosphate(3-) + Diphosphate in the cytosol. Farnesyltranstransferase (EC 2.5.1.29), encoded by g.3600.peg.3116 or (g.3600.peg.273 or g.3600.peg.2172) or g.3600.peg.2495 or g.3600.peg.3372.
- Farnesyl diphosphate + Isopentenyl diphosphate => Diphosphate + trans,trans,cis-Geranylgeranyl diphosphate in the cytosol. Farnesyltranstransferase (Trans, Trans, Cis-Geranylgeranyl Diphosphate-Generating) (EC 2.5.1.-), encoded by g.3600.peg.1183.
- lanosterol => (S)-2,3-epoxysqualene in the cytosol. (S)-2,3-epoxysqualene synthase, encoded by g.3600.peg.1713.

Genes: g.3600.peg.3116, g.3600.peg.273, g.3600.peg.2172, g.3600.peg.2495, g.3600.peg.3372, g.3600.peg.1183, g.3600.peg.1713

Subsystem: Cholesterol metabolism